Pantothenate and CoA biosynthesis - Pseudoalteromonas sp. KAN5
KEGG pathway pska00770
Organism: Pseudoalteromonas sp. KAN5 (Prokaryotes > Bacteria > other Gammaproteobacteria > Pseudoalteromonas)
Derived from the reference map by orthology, which does not show that the pathway is active here.
Only part of this genome's gene assignments is listed here.
Class: Metabolism > Metabolism of cofactors and vitamins

## Coenzyme A biosynthesis, pantothenate => CoA (module M00120, complete in this genome)
(1) Pantothenate => D-4'-Phosphopantothenate. ATP + Pantothenate <=> ADP + D-4'-Phosphopantothenate (R03018, EC 2.7.1.33). Catalysed by type III pantothenate kinase: coaX (KAN5_26870).
(2) D-4'-Phosphopantothenate => (R)-4'-Phosphopantothenoyl-L-cysteine. Reaction R04230 or R04231.
(3) (R)-4'-Phosphopantothenoyl-L-cysteine => Pantetheine 4'-phosphate. Reaction R03269.
(4) Pantetheine 4'-phosphate <=> Dephospho-CoA. ATP + Pantetheine 4'-phosphate <=> Diphosphate + Dephospho-CoA (R03035, EC 2.7.7.3). Catalysed by pantetheine-phosphate adenylyltransferase: coaD (KAN5_22580).
(5) Dephospho-CoA => CoA. ATP + Dephospho-CoA <=> ADP + CoA (R00130, EC 2.7.1.24). Catalysed by dephospho-CoA kinase: coaE (KAN5_22180).

## Pantothenate biosynthesis, valine/L-aspartate => pantothenate (module M00119, partly present)
(1) L-Valine <=> 3-Methyl-2-oxobutanoic acid. Reaction R01214.
(2) 3-Methyl-2-oxobutanoic acid => 2-Dehydropantoate. 5,10-Methylenetetrahydrofolate + 3-Methyl-2-oxobutanoic acid + H2O <=> Tetrahydrofolate + 2-Dehydropantoate (R01226, EC 2.1.2.11). Catalysed by 3-methyl-2-oxobutanoate hydroxymethyltransferase: panB (KAN5_01060).
(3) 2-Dehydropantoate <=> (R)-Pantoate. (R)-Pantoate + NADP+ <=> 2-Dehydropantoate + NADPH + H+ (R02472, EC 1.1.1.169). Catalysed by 2-dehydropantoate 2-reductase: panE (KAN5_22550).
(4) New starting compound: L-Aspartate => beta-Alanine. L-Aspartate <=> beta-Alanine + CO2 (R00489, EC 4.1.1.11). Catalysed by aspartate 1-decarboxylase: KAN5_22690.
(5) (R)-Pantoate + beta-Alanine => Pantothenate. ATP + (R)-Pantoate + beta-Alanine <=> AMP + Diphosphate + Pantothenate (R02473, EC 6.3.2.1). Catalysed by pantoate--beta-alanine ligase: panC (KAN5_01050).

## Further reactions
Pantetheine 4'-phosphate <=> Dephospho-CoA. Dephospho-CoA + H2O <=> Pantetheine 4'-phosphate + AMP (R03036, EC 3.6.1.9). Catalysed by nucleoside triphosphate diphosphatase: KAN5_19240.
CoA + Apo-[acyl-carrier protein] => Acyl-carrier protein + Adenosine 3',5'-bisphosphate. CoA + Apo-[acyl-carrier protein] <=> Adenosine 3',5'-bisphosphate + Acyl-carrier protein (R01625, EC 2.7.8.-). Catalysed by 4'-phosphopantetheinyl transferase: KAN5_08900.
Acyl-carrier protein => Pantetheine 4'-phosphate + Apo-[acyl-carrier protein]. Acyl-carrier protein + H2O <=> Pantetheine 4'-phosphate + Apo-[acyl-carrier protein] (R01623, EC 3.1.4.14). Catalysed by acyl carrier protein phosphodiesterase: KAN5_03080.
Pyruvate => (S)-2-Acetolactate. (S)-2-Acetolactate + CO2 <=> 2 Pyruvate (R00226, EC 2.2.1.6). Catalysed by acetolactate synthase I/II/III large subunit: ilvG (KAN5_31760); acetolactate synthase II small subunit: ilvM (KAN5_31770).
(S)-2-Acetolactate => (R)-2,3-Dihydroxy-3-methylbutanoate. (R)-2,3-Dihydroxy-3-methylbutanoate + NADP+ <=> (S)-2-Acetolactate + NADPH + H+ (R04439, EC 1.1.1.86). Catalysed by ketol-acid reductoisomerase: ilvC (KAN5_17960).
(R)-2,3-Dihydroxy-3-methylbutanoate => 3-Methyl-2-oxobutanoic acid. (R)-2,3-Dihydroxy-3-methylbutanoate <=> 3-Methyl-2-oxobutanoic acid + H2O (R04441, EC 4.2.1.9). Catalysed by dihydroxy-acid dehydratase: ilvD (KAN5_31780).
Pantetheine => Pantetheine 4'-phosphate. ATP + Pantetheine <=> ADP + Pantetheine 4'-phosphate (R02971, EC 2.7.1.33). Catalysed by type III pantothenate kinase: coaX.
N-((R)-Pantothenoyl)-L-cysteine => (R)-4'-Phosphopantothenoyl-L-cysteine. ATP + N-((R)-Pantothenoyl)-L-cysteine <=> ADP + (R)-4'-Phosphopantothenoyl-L-cysteine (R04391, EC 2.7.1.33). Catalysed by type III pantothenate kinase: coaX.

## Modules complete in this genome
Coenzyme A biosynthesis, pantothenate => CoA (M00120)
